One subsystem of 264.27 (emmamglass/Bacterial_Pathogens_GENRE_Database), a genome-scale metabolic model of Francisella tularensis subsp. novicida: 26 reactions and 29 genes.
The model file names no subsystems; reactions are grouped by the subsystem or pathway that their identifiers have in BiGG, VMH, KEGG or MetaCyc, so a group may be only a fragment of its pathway.
Identifiers like thin:CRN91_04520 are KEGG genes, often of other species, which seem to stand in for this genome's matching genes.

reaction | equation | compartment | EC | gene rule | PMID
N2-acetyl-L-2,4-diaminobutanoate amidohydrolase | (2S)-2-acetamido-4-aminobutanoate + H2O <-> Acetate + L-2,4-Diaminobutyrate | cytosol | 3.5.1.-, 3.5.1.125 | thin:CRN91_04520 | -
Homoserine Dehydrogenase | L-Homoserine + NAD <-> NADH + H+ + L-Aspartate4-semialdehyde | cytosol | 1.1.1.3 | ftn:FTN_0525 | -
Aspartate-Semialdehyde Dehydrogenase | 4-Phospho-L-aspartate + NADPH + H+ <-> L-Aspartate4-semialdehyde + NADP + Phosphate | cytosol | 1.2.1.11 | ftw:FTW_1649 or kci:CKCE_0405 | -
Homoserine Dehydrogenase | NADP + L-Homoserine <-> NADPH + H+ + L-Aspartate4-semialdehyde | cytosol | 1.1.1.3 | ftn:FTN_0525 | -
Aspartate Kinase | ATP + L-Aspartate <-> ADP + 4-Phospho-L-aspartate | cytosol | 2.7.2.4 | ftn:FTN_0525 or ftn:FTN_1730 | -
rxn07840 | Ectoine + O2 + 2-Oxoglutarate -> 5-Hydroxyectoine + CO2 + Succinate | cytosol | 1.14.11.-, 1.14.11.55 | lmoi:VV02_20580 | -
L-O-Phosphoserine phosphohydrolase | phosphoserine + H2O -> Phosphate + L-Serine | cytosol | 3.1.3.3 | ssg:Selsp_1219 or ftn:FTN_0742 | -
Tryptophan Synthase | L-Serine + Indoleglycerol phosphate <-> H2O + L-Tryptophan + Glyceraldehyde3-phosphate | cytosol | 4.2.1.20 | ftm:FTM_0058 or fcf:FNFX1_1775 | -
5,10-Methylenetetrahydrofolate:glycine hydroxymethyltransferase | L-Serine + Tetrahydrofolate <-> H2O + Glycine + 5-10-Methylenetetrahydrofolate | cytosol | 2.1.2.1 | ftn:FTN_1259 | -
Acetyl-Coa:Glycine C-Acetyltransferase | Acetyl-CoA + Glycine <-> L-2-Amino-acetoacetate + CoA | cytosol | 2.3.1.29 | ftn:FTN_0626 | -
L-Threonine:NAD+ oxidoreductase | NAD + L-Threonine <-> NADH + H+ + L-2-Amino-acetoacetate | cytosol | 1.1.1.103 | ftn:FTN_0625 | -
Glycine-Cleavage Complex (Lipoylprotein), Mitochondrial | Glycine + H+ + Lipoylprotein <-> S-Aminomethyldihydrolipoylprotein + CO2 | cytosol | 1.4.4.2 | ftn:FTN_0507 or fcf:FNFX1_0493 | -
S-Aminomethyldihydrolipoylprotein:(6S)-Tetrahydrofolate Aminomethyltransferase (Ammonia-Forming) | Tetrahydrofolate + S-Aminomethyldihydrolipoylprotein <-> NH3 + 5-10-Methylenetetrahydrofolate + Dihydrolipolprotein | cytosol | 2.1.2.10 | bsed:DN745_17140 or ftd:AS84_179 | -
dihydrolipoylprotein:NAD+ oxidoreductase | Dihydrolipolprotein + NAD <-> Lipoylprotein + NADH + H+ | cytosol | 1.8.1.4 | stj:SALIVA_0696 or ftd:AS84_1013 | -
L-Serine Ammonia-Lyase | L-Serine -> NH3 + Pyruvate | cytosol | 4.2.1.13, 4.3.1.17, 4.3.1.19 | fcf:FNFX1_0755 | -
L-Serine Hydro-Lyase (Adding Hydrogen Sulfide, L-Cysteine-Forming) | L-Serine + H+ + H2S <-> H2O + L-Cysteine | cytosol | 4.2.1.22 | ftl:FTL_1174 | -
CYSTATHIONINE-BETA-SYNTHASE-RXN | L-Serine + Homocysteine <-> (2R)-2-azaniumyl-4-{[(2R)-2-azaniumyl-2-carboxylatoethyl]sulfanyl}butanoate + H2O | cytosol | 4.2.1.22 | ftl:FTL_1174 | -
Cdp-Diacylglycerol:L-Serine 3-Phosphatidyltransferase | L-Serine + CDP-diacylglycerol <-> CMP + H+ + ps_BS | cytosol | 2.7.8.8 | ftl:FTL_0329 | -
Phosphoglycerate Dehydrogenase | NAD + 3-Phosphoglycerate <-> 3-Phosphonooxypyruvate + NADH + H+ | cytosol | 1.1.1.95 | ftn:FTN_1249 | -
3Php Transaminase | 2-Oxoglutarate + phosphoserine <-> L-Glutamate + 3-Phosphonooxypyruvate | cytosol | 2.6.1.52 | ftn:FTN_0955 | -
ATP:L-homoserine O-phosphotransferase | ATP + L-Homoserine -> ADP + H+ + O-Phospho-L-homoserine | cytosol | 2.7.1.39 | ftn:FTN_0526 | -
O-Phospho-L-homoserine phospho-lyase (adding water) | O-Phospho-L-homoserine + H2O -> Phosphate + L-Threonine | cytosol | 4.2.3.1, 4.2.99.2 | ftd:AS84_160 or fph:Fphi_1546 | -
L-Threonine Ammonia-Lyase (2-Oxobutanoate-Forming) | L-Threonine -> NH3 + 2-Oxobutyrate | cytosol | 4.3.1.19 | - | -
Choline:(acceptor) 1-oxidoreductase | Choline + A <-> Betaine aldehyde + AH2 | cytosol | 1.1.99.1 | pke:DLD99_16605 | -
p-Cumic alcohol:NADP+ oxidoreductase | H2O + NADP + Betaine aldehyde <-> NADPH + 2 H+ + BET | cytosol | 1.2.1.8 | - | -
Creatine amidinohydrolase | Creatine + H2O -> Urea + Sarcosine | cytosol | 3.5.3.3 | dva:DAD186_08130 | -

Subsystem: Glycine, serine and threonine metabolism